Terpenoid backbone biosynthesis in Staphylococcus aureus subsp aureus 06BA18369
Subsystem of AGORA2 Staphylococcus aureus subsp aureus 06BA18369, a genome-scale metabolic model of Staphylococcus aureus subsp aureus 06BA18369, version 2.01. It holds 8 reactions and 5 genes.

reaction | equation | compartment | EC | gene rule | PMID
1-deoxy-D-xylulose 5-phosphate synthase | Glyceraldehyde 3-phosphate + H+ + Pyruvate → CO2 + 1-deoxy-D-xylulose 5-phosphate | cytosol | 4.1.3.37 | - | -
geranylgeranyltranstransferase | 2-trans,6-trans,10-trans-geranylgeranyl diphosphate(3-) + Isopentenyl diphosphate → all-trans-Pentaprenyl diphosphate + Diphosphate | cytosol | 2.5.1.81 | B318_RS0107950 or B318_RS0107960 | -
trans-pentaprenyltranstransferase | Isopentenyl diphosphate + all-trans-Pentaprenyl diphosphate → all-trans-Hexaprenyl diphosphate + Diphosphate | cytosol | 2.5.1.90 | B318_RS0107950 or B318_RS0107960 | -
trans-hexaprenyltranstransferase | all-trans-Hexaprenyl diphosphate + Isopentenyl diphosphate → all-trans-Heptaprenyl diphosphate + Diphosphate | cytosol | 2.5.1.30 | B318_RS0107950 and B318_RS0107960 | -
all-trans-Heptaprenyltransferase | all-trans-Heptaprenyl diphosphate + Isopentenyl diphosphate → all-trans-Octaprenyl diphosphate + Diphosphate | cytosol | 2.5.1.90 | - | -
2-C-methyl-D-erythritol 4-phosphate cytidylyltransferase | 2-C-methyl-D-erythritol 4-phosphate + CTP + H+ → 4-(cytidine 5-diphospho)-2-C-methyl-D-erythritol + Diphosphate | cytosol | 2.7.7.60 | B318_RS0101575 or B318_RS0101555 | -
4-(cytidine 5-diphospho)-2-C-methyl-D-erythritol kinase | 4-(cytidine 5-diphospho)-2-C-methyl-D-erythritol + ATP → 2-phospho-4-(cytidine 5-diphospho)-2-C-methyl-D-erythritol + ADP + H+ | cytosol | 2.7.1.148 | B318_RS0102825 | -
prenyl transferase | Farnesyl diphosphate + 4 Isopentenyl diphosphate → all-trans-Heptaprenyl diphosphate + 4 Diphosphate | cytosol | 2.5.1.30 | - | -